One subsystem of 1321939.6 (emmamglass/Bacterial_Pathogens_GENRE_Database), a genome-scale metabolic model of Helicobacter pylori UM037: 19 reactions and 15 genes.
The model file names no subsystems; reactions are grouped by the subsystem or pathway that their identifiers have in BiGG, VMH, KEGG or MetaCyc, so a group may be only a fragment of its pathway.
The model names genes by KEGG entries, such as hpyi:K750_05595. These are probably homologs, not this organism's own genes.

1. R08588, EC 1.21.-.-
   Dehypoxanthine futalosine => Cyclic de-hypoxanthine futalosine + 2 H+  (cytosol)
   Genes: hpyi:K750_05595 or saf:SULAZ_1656

2. 4-Hydroxybenzoyl-CoA hydrolase, EC 3.1.2.23
   4-Hydroxybenzoyl-CoA + H2O => 4-Hydroxybenzoate + CoA + H+  (cytosol)
   Genes: ebh:BSEPE_1076

3. All-Trans-Octaprenyl-Diphosphate:4-Hydroxybenzoate 3-Octaprenyltransferase, EC 2.5.1.-, 2.5.1.39
   Farnesylfarnesylgeraniol + 4-Hydroxybenzoate => 3-Octaprenyl-4-hydroxybenzoate + PPi + H+  (cytosol)
   Genes: hpyi:K750_08930 or hey:MWE_0055 or hpj:jhp_1278

4. Polyisopentenylpyrolinate:4-hydroxybenzoate nonaprenyltransferase, EC 2.5.1.-, 2.5.1.39
   Polyprenyl diphosphate + 4-Hydroxybenzoate <=> 4-Hydroxy-3-polyprenylbenzoate + PPi + H+  (cytosol)
   Genes: hpyi:K750_08930 or hey:MWE_0055 or hpj:jhp_1278

5. 4-hydroxy-3-polyprenylbenzoate carboxy-lyase, EC 4.1.1.-
   2-Polyprenylphenol + CO2 <=> H+ + 4-Hydroxy-3-polyprenylbenzoate  (cytosol)
   Genes: hpa:HPAG1_1437 or hpyi:K750_06865 or hpyi:K750_09015

6. Tyrosine Transaminase, EC 2.6.1.1, 2.6.1.5, 2.6.1.57
   2-Oxoglutarate + L-Tyrosine <=> p-hydroxyphenylpyruvate + L-Glutamate  (cytosol)
   Genes: hpyi:K750_05660

7. R05614, EC 2.1.1.64
   2-Octaprenyl-3-methyl-5-hydroxy-6-methoxy-1,4-benzoquinone + S-Adenosyl-L-methionine <=> Ubiquinone-8 + S-Adenosyl-homocysteine + 3 H+  (cytosol)
   Genes: cbaa:SRAA_1433

8. S-Adenosyl-L-Methionine:3-(All-Trans-Octaprenyl)Benzene-1,2-Diol 2-O-Methyltransferase, EC 2.1.1.222
   2-Octaprenyl-6-hydroxyphenol + S-Adenosyl-L-methionine <=> 2-Octaprenyl-6-methoxyphenol + S-Adenosyl-homocysteine + H+  (cytosol)
   Genes: cbaa:SRAA_1433

9. S-Adenosyl-L-Methionine:3-Polyprenylcatechol 1-O-Methyltransferase;, EC 2.1.1.-, 2.1.1.222
   3-Polyprenylcatechol + S-Adenosyl-L-methionine <=> 2-Polyprenyl-6-methoxyphenol + S-Adenosyl-homocysteine + H+  (cytosol)
   Genes: cbaa:SRAA_1433

10. R08781, EC 2.1.1.114, 2.1.1.64
   2-Polyprenyl-3-methyl-5-hydroxy-6-methoxy-1,4-benzoquinone + S-Adenosyl-L-methionine <=> S-Adenosyl-homocysteine + Q  (cytosol)
   Genes: cbaa:SRAA_1433

11. R08774, EC 2.1.1.201
   2-Polyprenyl-6-methoxy-1,4-benzoquinone + S-Adenosyl-L-methionine <=> 2-Polyprenyl-3-methyl-6-methoxy-1,4-benzoquinone + S-Adenosyl-homocysteine + H+  (cytosol)
   Genes: hpyi:K750_00900 or fgo:C4N16_03525

12. S-Adenosyl-L-Methione:Demethylmenaquinone Methyltransferase, EC 2.1.1.163
   2dmmq7 + S-Adenosyl-L-methionine <=> S-Adenosyl-homocysteine + H+ + mql7  (cytosol)
   Genes: hpyi:K750_00900 or fgo:C4N16_03525

13. S-adenosyl-L-methione:demethylmenaquinol methyltransferase, EC 2.1.1.163
   Demethylmenaquinol + S-Adenosyl-L-methionine <=> S-Adenosyl-homocysteine + H+ + Menaquinol  (cytosol)
   Genes: hpyi:K750_00900 or fgo:C4N16_03525

14. Nadh:Menaquinone Oxidoreductase, EC 1.6.5.2
   mql7 + NADH + H+ <=> Menaquinol + NAD  (cytosol)
   Genes: meth:MBMB1_1731

15. RXN-2562, EC 2.1.1.95
   delta-Tocopherol + S-Adenosyl-L-methionine => beta-Tocopherol + S-Adenosyl-homocysteine + H+  (cytosol)
   Genes: moc:BB934_00915

16. S-adenosyl-L-methionine:gamma-tocopherol 5-O-methyltransferase, EC 2.1.1.95
   gamma-Tocopherol + S-Adenosyl-L-methionine => Vitamin E + S-Adenosyl-homocysteine + H+  (cytosol)
   Genes: moc:BB934_00915

17. rxn03397_c, EC 2.1.1.201
   2-Octaprenyl-6-methoxy-1,4-benzoquinone + S-Adenosyl-L-methionine => 2-Octaprenyl-3-methyl-6-methoxy-1,4-benzoquinone + S-Adenosyl-homocysteine + H+  (cytosol)
   Genes: hpyi:K750_00900 or fgo:C4N16_03525

18. rxn04674, EC 2.1.1.163
   Demethylphylloquinone + S-Adenosyl-L-methionine => S-Adenosyl-homocysteine + H+ + Vitamin K1  (cytosol)
   Genes: hpyi:K750_00900 or fgo:C4N16_03525

19. Nadh:Phylloquinone Oxidoreductase, EC 1.6.5.2
   Vitamin K1 + AH2 <=> A + Phytonadiol  (cytosol)
   Genes: meth:MBMB1_1731

Genes: meth:MBMB1_1731, hpyi:K750_05595, saf:SULAZ_1656, ebh:BSEPE_1076, hpyi:K750_08930, hey:MWE_0055, hpj:jhp_1278, hpa:HPAG1_1437, hpyi:K750_06865, hpyi:K750_09015, hpyi:K750_05660, cbaa:SRAA_1433, moc:BB934_00915, hpyi:K750_00900, fgo:C4N16_03525

Subsystem: Ubiquinone and other terpenoid-quinone biosynthesis